A KEGG organism pathway
Organism: Brucella melitensis NI (Prokaryotes > Bacteria > Alphaproteobacteria > Brucella)
Genes are placed on KEGG's reference pathway by orthology. The organism may not use every step.

## Reaction sequence 1
Step 1: L-Serine <=> O-Acetyl-L-serine. L-Serine + Acetyl-CoA <=> O-Acetyl-L-serine + CoA (R00586, EC 2.3.1.30). Catalysed by serine O-acetyltransferase: BMNI_I1225.
Step 2: O-Acetyl-L-serine + Hydrogen sulfide => L-Cysteine. O-Acetyl-L-serine + Hydrogen sulfide <=> L-Cysteine + Acetate (R00897, EC 2.5.1.47). Catalysed by cysteine synthase: BMNI_I1026, BMNI_I1871.

## Reaction sequence 2 (genes listed for only part of it)
Step 1: L-Aspartate => 4-Phospho-L-aspartate. ATP + L-Aspartate <=> ADP + 4-Phospho-L-aspartate (R00480, EC 2.7.2.4). Catalysed by aspartate kinase: BMNI_I1781.
Step 2: 4-Phospho-L-aspartate => L-Aspartate 4-semialdehyde. L-Aspartate 4-semialdehyde + Orthophosphate + NADP+ <=> 4-Phospho-L-aspartate + NADPH + H+ (R02291, EC 1.2.1.11). Catalysed by aspartate-semialdehyde dehydrogenase: BMNI_II0825.
Step 3: L-Aspartate 4-semialdehyde <=> L-Homoserine. L-Homoserine + NAD+ <=> L-Aspartate 4-semialdehyde + NADH + H+ (R01773, EC 1.1.1.3). Catalysed by homoserine dehydrogenase: BMNI_I1236. Alternatively: L-Homoserine + NADP+ <=> L-Aspartate 4-semialdehyde + NADPH + H+ (R01775, EC 1.1.1.3). Catalysed by homoserine dehydrogenase: BMNI_I1236.
Step 4: L-Homoserine <=> O-Succinyl-L-homoserine. Succinyl-CoA + L-Homoserine <=> CoA + O-Succinyl-L-homoserine (R01777, EC 2.3.1.46). Catalysed by homoserine O-succinyltransferase/O-acetyltransferase: BMNI_II0455.
Step 5: O-Succinyl-L-homoserine => L-Cystathionine. Reaction R03260. No gene is listed for this step.
Step 6: From the product of step 3: L-Homoserine => O-Phospho-L-homoserine. Reaction R01771. No gene is listed for this step.
Step 7: O-Phospho-L-homoserine => L-Cystathionine. Reaction R13363. No gene is listed for this step.
Step 8: L-Cystathionine => L-Homocysteine. L-Cystathionine + H2O <=> L-Homocysteine + Ammonia + Pyruvate (R01286, EC 4.4.1.13). Catalysed by cysteine-S-conjugate beta-lyase: BMNI_I0737.
Step 9: L-Homocysteine => L-Methionine. 5-Methyltetrahydrofolate + L-Homocysteine <=> Tetrahydrofolate + L-Methionine (R00946, EC 2.1.1.13). Catalysed by 5-methyltetrahydrofolate--homocysteine methyltransferase: BMNI_I0187.

## Reaction sequence 3 (genes listed for only part of it)
Step 1: L-Methionine => S-Adenosyl-L-methionine. Orthophosphate + Diphosphate + S-Adenosyl-L-methionine <=> ATP + L-Methionine + H2O (R00177, EC 2.5.1.6). Catalysed by S-adenosylmethionine synthetase: BMNI_I2056.
Step 2: S-Adenosyl-L-methionine => S-Adenosyl-L-homocysteine. Reaction R04858. No gene is listed for this step.
Step 3: S-Adenosyl-L-homocysteine => L-Homocysteine. S-Adenosyl-L-homocysteine + H2O <=> Adenosine + L-Homocysteine (R00192, EC 3.13.2.1). Catalysed by adenosylhomocysteinase: BMNI_I1997.
Step 4: L-Serine + L-Homocysteine => L-Cystathionine. Reaction R01290. No gene is listed for this step.

## Further reactions
5'-Methylthioadenosine => 5-Methylthio-D-ribose. 5'-Methylthioadenosine + H2O <=> Adenine + 5-Methylthio-D-ribose (R01401, EC 3.2.2.9). Catalysed by adenosylhomocysteine nucleosidase: BMNI_II0342.
5'-Methylthioadenosine => S-Methyl-5-thio-D-ribose 1-phosphate. 5'-Methylthioadenosine + Orthophosphate <=> Adenine + S-Methyl-5-thio-D-ribose 1-phosphate (R01402, EC 2.4.2.28). Catalysed by purine-nucleoside/S-methyl-5'-thioadenosine phosphorylase / adenosine deaminase: BMNI_I1475.
S-Adenosyl-L-homocysteine => S-Ribosyl-L-homocysteine. S-Adenosyl-L-homocysteine + H2O <=> S-Ribosyl-L-homocysteine + Adenine (R00194, EC 3.2.2.9). Catalysed by adenosylhomocysteine nucleosidase: BMNI_II0342.
L-Methionine => Methanethiol. L-Methionine + H2O <=> Methanethiol + Ammonia + 2-Oxobutanoate (R00654, EC 4.4.1.11). Catalysed by methionine-gamma-lyase: BMNI_I1869.
Methanethiol => L-Methionine. O-Acetyl-L-homoserine + Methanethiol <=> L-Methionine + Acetate (R00651, EC 2.5.1.49). Catalysed by O-acetylhomoserine (thiol)-lyase: BMNI_I0785.
L-Homoserine => O-Acetyl-L-homoserine. Acetyl-CoA + L-Homoserine <=> CoA + O-Acetyl-L-homoserine (R01776, EC 2.3.1.31). Catalysed by homoserine O-succinyltransferase/O-acetyltransferase: BMNI_II0455.
O-Acetyl-L-homoserine => L-Homocysteine. O-Acetyl-L-homoserine + Hydrogen sulfide <=> L-Homocysteine + Acetate (R01287, EC 2.5.1.49). Catalysed by O-acetylhomoserine (thiol)-lyase: BMNI_I0785.
O-Acetyl-L-homoserine => L-Homocysteine. O-Acetyl-L-homoserine + Thiosulfate + Thioredoxin + H+ <=> L-Homocysteine + Sulfite + Thioredoxin disulfide + Acetate (R02026). Catalysed by O-acetylhomoserine (thiol)-lyase: BMNI_I0785.
2-Oxobutanoate <=> (S)-2-Aminobutanoate. (S)-2-Aminobutanoate + 2-Oxoglutarate <=> 2-Oxobutanoate + L-Glutamate (R10991, EC 2.6.1.42). Catalysed by branched-chain amino acid aminotransferase: BMNI_II0622.
(S)-2-Aminobutanoate => gamma-L-Glutamyl-L-2-aminobutyrate. ATP + L-Glutamate + (S)-2-Aminobutanoate <=> ADP + Orthophosphate + gamma-L-Glutamyl-L-2-aminobutyrate (R10993, EC 6.3.2.2). Catalysed by glutamate---cysteine ligase: BMNI_II0706.
gamma-L-Glutamyl-L-2-aminobutyrate => Ophthalmate. ATP + gamma-L-Glutamyl-L-2-aminobutyrate + Glycine <=> ADP + Orthophosphate + Ophthalmate (R10994, EC 6.3.2.3). Catalysed by glutathione synthase: BMNI_I2032.
O-Succinyl-L-homoserine => L-Homocysteine. O-Succinyl-L-homoserine + Hydrogen sulfide <=> L-Homocysteine + Succinate (R01288, EC 2.5.1.-). Catalysed by O-succinylhomoserine sulfhydrylase: BMNI_I0331.
L-Cysteine <=> Pyruvate. L-Cysteine + H2O <=> Hydrogen sulfide + Pyruvate + Ammonia (R00782, EC 4.4.1.13). Catalysed by cysteine-S-conjugate beta-lyase: BMNI_I0737.
3-Sulfino-L-alanine => 3-Sulfinylpyruvate. 3-Sulfino-L-alanine + 2-Oxoglutarate <=> 3-Sulfinylpyruvate + L-Glutamate (R02619, EC 2.6.1.1). Catalysed by aspartate aminotransferase: BMNI_I1443.
Mercaptopyruvate => Pyruvate. Mercaptopyruvate + Thioredoxin <=> Hydrogen sulfide + Pyruvate + Thioredoxin disulfide (R03105, EC 2.8.1.2). Catalysed by thiosulfate/3-mercaptopyruvate sulfurtransferase: BMNI_I1028.
L-Cysteine <=> Mercaptopyruvate. L-Cysteine + 2-Oxoglutarate <=> Mercaptopyruvate + Glutamate (R00896, EC 2.6.1.1). Catalysed by aspartate aminotransferase: BMNI_I1443.
L-Cysteate <=> 3-Sulfopyruvate. L-Cysteate + 2-Oxoglutarate <=> 3-Sulfopyruvate + L-Glutamate (R02433, EC 2.6.1.1). Catalysed by aspartate aminotransferase: BMNI_I1443.
L-Cystine => Thiocysteine. L-Cystine + H2O <=> Pyruvate + Ammonia + Thiocysteine (R02408, EC 4.4.1.13). Catalysed by cysteine-S-conjugate beta-lyase: BMNI_I0737.
L-Serine => Dehydroalanine. L-Serine <=> Dehydroalanine + H2O (R00590, EC 4.3.1.17). Catalysed by L-serine dehydratase: BMNI_I1143.
O-Phospho-L-serine <=> 3-Phosphonooxypyruvate. O-Phospho-L-serine + 2-Oxoglutarate <=> 3-Phosphonooxypyruvate + L-Glutamate (R04173, EC 2.6.1.52). Catalysed by phosphoserine aminotransferase: BMNI_I1622.
3-Phosphonooxypyruvate <=> 3-Phospho-D-glycerate. 3-Phospho-D-glycerate + NAD+ <=> 3-Phosphonooxypyruvate + NADH + H+ (R01513, EC 1.1.1.95). Catalysed by D-3-phosphoglycerate dehydrogenase / 2-oxoglutarate reductase: BMNI_II0422, BMNI_I1621.
O-Phospho-L-serine => L-Cysteine. O-Phospho-L-serine + Hydrogen sulfide <=> L-Cysteine + Orthophosphate (R07274, EC 2.5.1.47). Catalysed by cysteine synthase: BMNI_I1026, BMNI_I1871.
(2R)-3-Sulfolactate <=> 3-Sulfopyruvate. (2R)-3-Sulfolactate + NAD+ <=> 3-Sulfopyruvate + NADH + H+ (R07136, EC 1.1.1.37). Catalysed by malate dehydrogenase: BMNI_I1833.

This pathway is Cysteine and methionine metabolism - Brucella melitensis NI.
KEGG pathway bmw00270
Class: Metabolism > Amino acid metabolism

## Modules complete in this genome
Cysteine biosynthesis, serine => cysteine (M00021)
